One subsystem of AGORA2 Veillonella parvula ATCC 17745, a genome-scale metabolic model of Veillonella parvula ATCC 17745, version 2.01: 30 reactions and 30 genes.

reaction | equation | compartment | EC | gene rule | PMID
4-amino-4-deoxychorismate synthase | chorismate + L-glutamine => 4-amino-4-deoxychorismate + L-glutamate | cytosol | 2.6.1.85 | HMPREF1035_RS03230 or WP_004694197.1 | -
4-aminobenzoate synthase | 4-amino-4-deoxychorismate => 4-Aminobenzoate + proton + Pyruvate | cytosol | 4.1.3.38 | WP_004696358.1 | -
dihydropteroate synthase | 2-Amino-4-hydroxy-6-hydroxymethyl-7,8-dihydropteridine + 4-Aminobenzoate => Dihydropteroate + Water | cytosol | 2.5.1.15 | (WP_004695397.1 or HMPREF1035_RS06655) or WP_004694954.1 | -
dihydrofolate synthase | ATP + Dihydropteroate + L-glutamate => ADP + 7,8-Dihydrofolate + proton + hydrogenphosphate | cytosol | 6.3.2.12 | 686660.3.1784_11_19.peg | -
dihydrofolate reductase | 7,8-Dihydrofolate + Nicotinamide adenine dinucleotide phosphate <=> Folate + Nicotinamide adenine dinucleotide phosphate - reduced | cytosol | 1.5.1.3 | HMPREF1035_RS06460 | -
Dihydrofolate Reductase | 7,8-Dihydrofolate + proton + Nicotinamide adenine dinucleotide phosphate - reduced <=> Nicotinamide adenine dinucleotide phosphate + 5,6,7,8-Tetrahydrofolate | cytosol | 1.5.1.3 | 686660.3.1212_12.peg | -
5-Formyltetrahydrofolate:L-glutamate N-formiminotransferase | 5-formyltetrahydrofolate(2-) + L-glutamate <=> proton + N-Formyl-L-glutamate + 5,6,7,8-Tetrahydrofolate | cytosol | - | HMPREF1035_RS07295 or WP_038125515.1 | -
TetrahydrofolateL-glutamate gamma-ligase (ADP-forming) | ATP + L-glutamate + 5,6,7,8-Tetrahydrofolate => ADP + proton + hydrogenphosphate + Tetrahydrofolyl-[Glu](2) | cytosol | 6.3.2.17 | 686660.3.1784_11_19.peg | -
Formate-Tetrahydrofolate Ligase | ATP + Formate + 5,6,7,8-Tetrahydrofolate => 10-Formyltetrahydrofolate + ADP + hydrogenphosphate | cytosol | 6.3.2.17 | WP_004696576.1 or HMPREF1035_RS09560 | -
Folylpolyglutamate Synthetase (10Fthf) | 10-Formyltetrahydrofolate + ATP + 4 L-glutamate => 10-formyltetrahydrofolate-[Glu](5) + ADP + 3 Water + proton + hydrogenphosphate | cytosol | 6.3.2.17 | HMPREF1035_RS09365 and HMPREF1035_RS09365 | -
Methenyltetrahydrofolate Cyclohydrolase | Water + 5,10-Methenyltetrahydrofolate <=> 10-Formyltetrahydrofolate + proton | cytosol | 3.5.4.9 | (HMPREF1035_RS09560 or WP_004696576.1) or ((HMPREF1035_RS05835 or WP_004696573.1) and HMPREF1035_RS05835) | -
Glutamate formiminotransferase (EC 2.1.2.5) @ Glutamate formyltransferase | 5-Formiminotetrahydrofolate + L-glutamate <=> N-Formimidoyl-L-glutamate + proton + 5,6,7,8-Tetrahydrofolate | cytosol | 2.1.2.5 | WP_038125515.1 or HMPREF1035_RS07295 | -
Glycine Cleavage System | Glycine + Nicotinamide adenine dinucleotide + 5,6,7,8-Tetrahydrofolate => Carbon dioxide + 5,10-Methylenetetrahydrofolate + Nicotinamide adenine dinucleotide - reduced + Ammonium | cytosol | 2.1.2.10 | HMPREF1035_RS02245 or WP_004693722.1 | -
methylenetetrahydrofolate reductase NADPH2 | 5-Methyltetrahydrofolate + Nicotinamide adenine dinucleotide phosphate <=> 2 proton + 5,10-Methylenetetrahydrofolate + Nicotinamide adenine dinucleotide phosphate - reduced | cytosol | 1.5.1.20 | WP_038149569.1 or HMPREF1035_RS00280 | -
Methylenetetrahydrofolate Dehydrogenase (NADP) | 5,10-Methylenetetrahydrofolate + Nicotinamide adenine dinucleotide phosphate <=> 5,10-Methenyltetrahydrofolate + Nicotinamide adenine dinucleotide phosphate - reduced | cytosol | 1.5.1.5 | HMPREF1035_RS05835 and (HMPREF1035_RS05835 or WP_004696573.1) | -
aminomethyltransferase | 5-formyltetrahydrofolate(2-) + proton <=> Water + 5,10-Methenyltetrahydrofolate | cytosol | - | HMPREF1035_RS02245 or WP_004693722.1 | -
Formiminotetrahydrofolate Cyclodeaminase (Ec 4.3.1.4) | 5-Formiminotetrahydrofolate + 2 proton <=> 5,10-Methenyltetrahydrofolate + Ammonium | cytosol | 3.2.1.18 | HMPREF1035_RS09555 | -
rxn03005 | N2-Formyl-N1-(5-phospho-D-ribosyl)glycinamide + 2 proton + 5,6,7,8-Tetrahydrofolate <=> N1-(5-Phospho-D-ribosyl)glycinamide + Water + 5,10-Methenyltetrahydrofolate | cytosol | - | WP_004693722.1 or HMPREF1035_RS02245 | -
dihydropteroate synthase | 2-Amino-4-hydroxy-6-hydroxymethyl-7,8-dihydropteridine diphosphate + 4-Aminobenzoate => Dihydropteroate + Diphosphate | cytosol | 2.5.1.15 | 686660.3.1247.peg | -
alkaline phosphatase (Dihydroneopterin) | 7,8-dihydroneopterin 3-triphosphate(4-) + 3 Water => Dihydroneopterin + 2 proton + 3 hydrogenphosphate | cytosol | 3.1.3.1 | CKV63_RS08720 | -
dihydroneopterin aldolase | Dihydroneopterin => 2-Amino-4-hydroxy-6-hydroxymethyl-7,8-dihydropteridine + glycolaldehyde | cytosol | 4.1.2.25 | 686660.3.1248_7.peg | -
2-amino-4-hydroxy-6-hydroxymethyldihydropteridine diphosphokinase | 2-Amino-4-hydroxy-6-hydroxymethyl-7,8-dihydropteridine + ATP => 2-Amino-4-hydroxy-6-hydroxymethyl-7,8-dihydropteridine diphosphate + AMP + proton | cytosol | 2.7.6.3 | 686660.3.1249.peg | -
Meso-diaminopimelate D-dehydrogenase | meso-2,6-Diaminoheptanedioate + Water + Nicotinamide adenine dinucleotide phosphate <=> proton + L-2-Amino-6-oxopimelate + Nicotinamide adenine dinucleotide phosphate - reduced + Ammonium | cytosol | 1.4.1.16 | 686660.3.1555.peg | -
Dihydroneopterin triphosphate pyrophosphatase | 7,8-dihydroneopterin 3-triphosphate(4-) + Water => Dihydroneopterin monophosphate + proton + Diphosphate | cytosol | 3.6.1.- | - | -
Dihydroneopterin monophosphate dephosphorylase | Dihydroneopterin monophosphate + Water => Dihydroneopterin + hydrogenphosphate | cytosol | 3.6.1.- | - | -
5-Formethyltetrahydrofolate Cyclo-Ligase | 5-formyltetrahydrofolate(2-) + ATP => ADP + 5,10-Methenyltetrahydrofolate + hydrogenphosphate | cytosol | 6.3.3.2 | WP_004695599.1 or HMPREF1035_RS07155 | -
GTP 7, 8-8, 9-Dihydrolase | GTP + Water => Formamidopyrimidine nucleoside triphosphate | cytosol | 3.5.4.16 | HMPREF1035_RS09075 or HMPREF1035_RS06650 | -
Formamidopyrimidine Nucleoside Triphosphate 7, 8-8, 9-Dihydrolase | Formamidopyrimidine nucleoside triphosphate + Water => 2,5-Diaminopyrimidine nucleoside triphosphate + Formate + proton | cytosol | 3.5.4.16 | HMPREF1035_RS09075 or HMPREF1035_RS06650 | -
GTP 7, 8-8, 9-Dihydrolase | 2,5-Diaminopyrimidine nucleoside triphosphate => 2,5-Diamino-6-(5-triphosphoryl-3,4-trihydroxy-2-oxopentyl)- amino-4-oxopyrimidine | cytosol | 3.5.4.16 | HMPREF1035_RS09075 or HMPREF1035_RS06650 | -
2-Amino-4-Hydroxy-6- (Erythro-1, 2, 3-Trihydroxypropyl) Dihydropteridine Triphosphate 7, 8-8, 9-Dihydrolase | 7,8-dihydroneopterin 3-triphosphate(4-) + Water => 2,5-Diamino-6-(5-triphosphoryl-3,4-trihydroxy-2-oxopentyl)- amino-4-oxopyrimidine | cytosol | 3.5.4.16 | HMPREF1035_RS06650 or HMPREF1035_RS09075 | -

Subsystem: Folate metabolism